# Biosynthesis of cofactors - Luteimonas granuli
KEGG pathway lug01240
Organism: Luteimonas granuli (Prokaryotes > Bacteria > other Gammaproteobacteria > Luteimonas)
The steps and any description are KEGG's general ones. This genome's genes are matched to them by orthology.
Only part of this genome's gene assignments is listed here.
Class: Pathway map

Pimeloyl-ACP biosynthesis, BioC-BioH pathway, malonyl-ACP => pimeloyl-ACP (module M00572, complete in this genome)
(1) Malonyl-[acyl-carrier protein] => Malonyl-[acp] methyl ester. S-Adenosyl-L-methionine + Malonyl-[acyl-carrier protein] <=> S-Adenosyl-L-homocysteine + Malonyl-[acp] methyl ester (R09543, EC 2.1.1.197). Catalysed by malonyl-CoA O-methyltransferase: bioC (FPZ22_07650).
(2) Malonyl-[acp] methyl ester => 3-Ketoglutaryl-[acp] methyl ester. Malonyl-[acp] methyl ester + Malonyl-[acyl-carrier protein] <=> 3-Ketoglutaryl-[acp] methyl ester + CO2 + Acyl-carrier protein (R10115, EC 2.3.1.179). Catalysed by 3-oxoacyl-[acyl-carrier-protein] synthase II: fabF (FPZ22_11475).
(3) 3-Ketoglutaryl-[acp] methyl ester => 3-Hydroxyglutaryl-[acp] methyl ester. 3-Ketoglutaryl-[acp] methyl ester + NADPH + H+ <=> 3-Hydroxyglutaryl-[acp] methyl ester + NADP+ (R10116, EC 1.1.1.100). Catalysed by 3-oxoacyl-[acyl-carrier protein] reductase: fabG (FPZ22_08090), fabG (FPZ22_11465).
(4) 3-Hydroxyglutaryl-[acp] methyl ester => Enoylglutaryl-[acp] methyl ester. 3-Hydroxyglutaryl-[acp] methyl ester <=> Enoylglutaryl-[acp] methyl ester + H2O (R10117, EC 4.2.1.59). Catalysed by 3-hydroxyacyl-[acyl-carrier-protein] dehydratase: fabZ (FPZ22_01640).
(5) Enoylglutaryl-[acp] methyl ester => Glutaryl-[acp] methyl ester. Reaction R10118.
(6) Glutaryl-[acp] methyl ester => 3-Ketopimeloyl-[acp] methyl ester. Glutaryl-[acp] methyl ester + Malonyl-[acyl-carrier protein] <=> 3-Ketopimeloyl-[acp] methyl ester + CO2 + Acyl-carrier protein (R10119, EC 2.3.1.179). Catalysed by 3-oxoacyl-[acyl-carrier-protein] synthase II: fabF.
(7) 3-Ketopimeloyl-[acp] methyl ester => 3-Hydroxypimeloyl-[acp] methyl ester. 3-Ketopimeloyl-[acp] methyl ester + NADPH + H+ <=> 3-Hydroxypimeloyl-[acp] methyl ester + NADP+ (R10120, EC 1.1.1.100). Catalysed by 3-oxoacyl-[acyl-carrier protein] reductase: fabG.
(8) 3-Hydroxypimeloyl-[acp] methyl ester => Enoylpimeloyl-[acp] methyl ester. 3-Hydroxypimeloyl-[acp] methyl ester <=> Enoylpimeloyl-[acp] methyl ester + H2O (R10121, EC 4.2.1.59). Catalysed by 3-hydroxyacyl-[acyl-carrier-protein] dehydratase: fabZ.
(9) Enoylpimeloyl-[acp] methyl ester => Pimeloyl-[acyl-carrier protein] methyl ester. Reaction R10122.
(10) Pimeloyl-[acyl-carrier protein] methyl ester => Pimeloyl-[acyl-carrier protein]. Pimeloyl-[acyl-carrier protein] methyl ester + H2O <=> Pimeloyl-[acyl-carrier protein] + Methanol (R09725, EC 3.1.1.85). Catalysed by pimeloyl-[acyl-carrier protein] methyl ester esterase: bioH (FPZ22_07645).

Riboflavin biosynthesis, plants and bacteria, GTP => riboflavin/FMN/FAD (module M00125, complete in this genome)
(1) GTP => 2,5-Diamino-6-(5-phospho-D-ribosylamino)pyrimidin-4(3H)-one. GTP + 4 H2O <=> Formate + 2,5-Diamino-6-(5-phospho-D-ribosylamino)pyrimidin-4(3H)-one + 2 Orthophosphate (R00425, EC 3.5.4.25). Catalysed by 3,4-dihydroxy 2-butanone 4-phosphate synthase / GTP cyclohydrolase II: ribB (FPZ22_09715).
(2) 2,5-Diamino-6-(5-phospho-D-ribosylamino)pyrimidin-4(3H)-one => 5-Amino-6-(5'-phosphoribosylamino)uracil. 2,5-Diamino-6-(5-phospho-D-ribosylamino)pyrimidin-4(3H)-one + H2O <=> 5-Amino-6-(5'-phosphoribosylamino)uracil + Ammonia (R03459, EC 3.5.4.26). Catalysed by diaminohydroxyphosphoribosylaminopyrimidine deaminase / 5-amino-6-(5-phosphoribosylamino)uracil reductase: ribD (FPZ22_09705).
(3) 5-Amino-6-(5'-phosphoribosylamino)uracil => 5-Amino-6-(5'-phospho-D-ribitylamino)uracil. 5-Amino-6-(5'-phospho-D-ribitylamino)uracil + NADP+ <=> 5-Amino-6-(5'-phosphoribosylamino)uracil + NADPH + H+ (R03458, EC 1.1.1.193). Catalysed by diaminohydroxyphosphoribosylaminopyrimidine deaminase / 5-amino-6-(5-phosphoribosylamino)uracil reductase: ribD.
(4) 5-Amino-6-(5'-phospho-D-ribitylamino)uracil => 5-Amino-6-(1-D-ribitylamino)uracil. 5-Amino-6-(5'-phospho-D-ribitylamino)uracil + H2O <=> 5-Amino-6-(1-D-ribitylamino)uracil + Orthophosphate (R07280, EC 3.1.3.104). Catalysed by FMN hydrolase / 5-amino-6-(5-phospho-D-ribitylamino)uracil phosphatase: FPZ22_08835.
(5) New starting compound: D-Ribulose 5-phosphate => L-3,4-Dihydroxybutan-2-one 4-phosphate. D-Ribulose 5-phosphate <=> L-3,4-Dihydroxybutan-2-one 4-phosphate + Formate (R07281, EC 4.1.99.12). Catalysed by 3,4-dihydroxy 2-butanone 4-phosphate synthase / GTP cyclohydrolase II: ribB.
(6) 5-Amino-6-(1-D-ribitylamino)uracil + L-3,4-Dihydroxybutan-2-one 4-phosphate => 6,7-Dimethyl-8-(D-ribityl)lumazine. Reaction R04457.
(7) 6,7-Dimethyl-8-(D-ribityl)lumazine => Riboflavin. Reaction R00066.
(8) Riboflavin => FMN. ATP + Riboflavin <=> ADP + FMN (R00549, EC 2.7.1.26). Catalysed by riboflavin kinase / FMN adenylyltransferase: FPZ22_02915.
(9) FMN => FAD. ATP + FMN <=> Diphosphate + FAD (R00161, EC 2.7.7.2). Catalysed by riboflavin kinase / FMN adenylyltransferase: FPZ22_02915.

Heme biosynthesis, plants and bacteria, glutamate => heme (module M00121, complete in this genome)
(1) L-Glutamate => L-Glutamyl-tRNA(Glu). tRNA(Glu) + L-Glutamate + ATP <=> L-Glutamyl-tRNA(Glu) + Diphosphate + AMP (R05578, EC 6.1.1.17). Catalysed by glutamyl-tRNA synthetase: gltX (FPZ22_11010).
(2) L-Glutamyl-tRNA(Glu) => (S)-4-Amino-5-oxopentanoate. Reaction R04109.
(3) (S)-4-Amino-5-oxopentanoate => 5-Aminolevulinate. 5-Aminolevulinate <=> (S)-4-Amino-5-oxopentanoate (R02272, EC 5.4.3.8). Catalysed by glutamate-1-semialdehyde 2,1-aminomutase: hemL (FPZ22_09280).
(4) 5-Aminolevulinate => Porphobilinogen. 2 5-Aminolevulinate <=> Porphobilinogen + 2 H2O (R00036, EC 4.2.1.24). Catalysed by porphobilinogen synthase: hemB (FPZ22_08040).
(5) Porphobilinogen => Hydroxymethylbilane. 4 Porphobilinogen + H2O <=> Hydroxymethylbilane + 4 Ammonia (R00084, EC 2.5.1.61). Catalysed by hydroxymethylbilane synthase: hemC (FPZ22_08580).
(6) Hydroxymethylbilane => Uroporphyrinogen III. Hydroxymethylbilane <=> Uroporphyrinogen III + H2O (R03165, EC 4.2.1.75). Catalysed by uroporphyrinogen-III synthase: FPZ22_06835.
(7) Uroporphyrinogen III => Coproporphyrinogen III. Reaction R03197.
(8) Coproporphyrinogen III => Protoporphyrinogen IX. Coproporphyrinogen III + Oxygen <=> Protoporphyrinogen IX + 2 CO2 + 2 H2O (R03220, EC 1.3.3.3). Catalysed by coproporphyrinogen III oxidase: hemF (FPZ22_08240). Alternatively: Coproporphyrinogen III + 2 S-Adenosyl-L-methionine <=> Protoporphyrinogen IX + 2 CO2 + 2 L-Methionine + 2 5'-Deoxyadenosine (R06895, EC 1.3.98.3). Catalysed by oxygen-independent coproporphyrinogen III oxidase: hemN (FPZ22_00705).
(9) Protoporphyrinogen IX => Protoporphyrin. Reaction R03222 or R09489 or R12605.
(10) Protoporphyrin => Heme. Reaction R00310.

Biotin biosynthesis, pimeloyl-ACP/CoA => biotin (module M00123, complete in this genome)
(1) Pimeloyl-[acyl-carrier protein] => 8-Amino-7-oxononanoate. Pimeloyl-[acyl-carrier protein] + L-Alanine <=> 8-Amino-7-oxononanoate + Acyl-carrier protein + CO2 (R10124, EC 2.3.1.47). Catalysed by 8-amino-7-oxononanoate synthase: bioF (FPZ22_07635).
(2) New starting compound: Pimeloyl-CoA => 8-Amino-7-oxononanoate. Pimeloyl-CoA + L-Alanine <=> 8-Amino-7-oxononanoate + CoA + CO2 (R03210, EC 2.3.1.47). Catalysed by 8-amino-7-oxononanoate synthase: bioF.
(3) 8-Amino-7-oxononanoate => 7,8-Diaminononanoate. Reaction R03231.
(4) 7,8-Diaminononanoate => Dethiobiotin. ATP + 7,8-Diaminononanoate + CO2 <=> ADP + Orthophosphate + Dethiobiotin (R03182, EC 6.3.3.3). Catalysed by dethiobiotin synthetase: bioD (FPZ22_05770).
(5) Dethiobiotin => Biotin. Dethiobiotin + Sulfur donor + 2 S-Adenosyl-L-methionine + 2 e- + 2 H+ <=> Biotin + 2 L-Methionine + 2 5'-Deoxyadenosine (R01078, EC 2.8.1.6). Catalysed by biotin synthase: bioB (FPZ22_07630).

Lipoic acid biosynthesis, plants and bacteria, octanoyl-ACP => dihydrolipoyl-E2/H (module M00881, complete in this genome)
(1) Octanoyl-[acp] => [Lipoyl-carrier protein E2]-N6-octanoyl-L-lysine. Octanoyl-[acp] + Lipoyl-carrier protein E2 <=> [Lipoyl-carrier protein E2]-N6-octanoyl-L-lysine + Acyl-carrier protein (R12427, EC 2.3.1.181). Catalysed by lipoyl(octanoyl) transferase: lipB (FPZ22_08760).
(2) [Lipoyl-carrier protein E2]-N6-octanoyl-L-lysine => Enzyme N6-(dihydrolipoyl)lysine. [Lipoyl-carrier protein E2]-N6-octanoyl-L-lysine + [Fe-S] cluster scaffold protein carrying a [4Fe-4S]2+ cluster + 2 S-Adenosyl-L-methionine + 2 Reduced [2Fe-2S] ferredoxin + 8 H+ <=> Enzyme N6-(dihydrolipoyl)lysine + [Fe-S] cluster scaffold protein + 2 Hydrogen sulfide + 4 Fe2+ + 2 L-Methionine + 2 5'-Deoxyadenosine + 2 Oxidized [2Fe-2S] ferredoxin (R12423, EC 2.8.1.8). Catalysed by lipoyl synthase: lipA (FPZ22_08765).
(3) From the substrate of step 1: Octanoyl-[acp] => [Glycine cleavage system H]-N6-octanoyl-L-lysine. Octanoyl-[acp] + Glycine cleavage system H <=> [Glycine cleavage system H]-N6-octanoyl-L-lysine + Acyl-carrier protein (R12428, EC 2.3.1.181). Catalysed by lipoyl(octanoyl) transferase: lipB.
(4) [Glycine cleavage system H]-N6-octanoyl-L-lysine => Dihydrolipoylprotein. [Glycine cleavage system H]-N6-octanoyl-L-lysine + [Fe-S] cluster scaffold protein carrying a [4Fe-4S]2+ cluster + 2 S-Adenosyl-L-methionine + 2 Reduced [2Fe-2S] ferredoxin + 8 H+ <=> Dihydrolipoylprotein + [Fe-S] cluster scaffold protein + 2 Hydrogen sulfide + 4 Fe2+ + 2 L-Methionine + 2 5'-Deoxyadenosine + 2 Oxidized [2Fe-2S] ferredoxin (R12424, EC 2.8.1.8). Catalysed by lipoyl synthase: lipA.

Adenine ribonucleotide biosynthesis, IMP => ADP,ATP (module M00049, complete in this genome)
(1) IMP => N6-(1,2-Dicarboxyethyl)-AMP. Reaction R01135.
(2) N6-(1,2-Dicarboxyethyl)-AMP => AMP. N6-(1,2-Dicarboxyethyl)-AMP <=> Fumarate + AMP (R01083, EC 4.3.2.2). Catalysed by adenylosuccinate lyase: purB (FPZ22_13245).
(3) AMP => ADP. ATP + AMP <=> 2 ADP (R00127, EC 2.7.4.3). Catalysed by adenylate kinase: FPZ22_09245.
(4) ADP => ATP. Reaction R00331.

Pyridoxal phosphate biosynthesis, erythrose-4P => pyridoxal-P (module M00124, partly present)
(1) D-Erythrose 4-phosphate <=> 4-Phospho-D-erythronate. Reaction R01825.
(2) 4-Phospho-D-erythronate <=> 2-Oxo-3-hydroxy-4-phosphobutanoate. Reaction R04210.
(3) 2-Oxo-3-hydroxy-4-phosphobutanoate <=> O-Phospho-4-hydroxy-L-threonine. O-Phospho-4-hydroxy-L-threonine + 2-Oxoglutarate <=> 2-Oxo-3-hydroxy-4-phosphobutanoate + L-Glutamate (R05085, EC 2.6.1.52). Catalysed by phosphoserine aminotransferase: serC (FPZ22_01435).
(4) O-Phospho-4-hydroxy-L-threonine => 2-Amino-3-oxo-4-phosphonooxybutyrate. O-Phospho-4-hydroxy-L-threonine + NAD+ <=> 2-Amino-3-oxo-4-phosphonooxybutyrate + NADH + H+ (R05681, EC 1.1.1.262). Catalysed by 4-hydroxythreonine-4-phosphate dehydrogenase: pdxA (FPZ22_10395).
(5) 2-Amino-3-oxo-4-phosphonooxybutyrate => 3-Amino-2-oxopropyl phosphate. 2-Amino-3-oxo-4-phosphonooxybutyrate <=> 3-Amino-2-oxopropyl phosphate + CO2 (R07406, EC 1.1.1.262). Catalysed by 4-hydroxythreonine-4-phosphate dehydrogenase: pdxA.
(6) 3-Amino-2-oxopropyl phosphate => Pyridoxine phosphate. Reaction R05838.
(7) Pyridoxine phosphate => Pyridoxal phosphate. Pyridoxine phosphate + Oxygen <=> Hydrogen peroxide + Pyridoxal phosphate (R00278, EC 1.4.3.5). Catalysed by pyridoxamine 5'-phosphate oxidase: pdxH (FPZ22_04510).

Further reactions
* 1-Deoxy-D-xylulose 5-phosphate + Iminoglycine + Thiocarboxy-[sulfur-carrier protein] => 2-[(2R,5Z)-2-Carboxy-4-methylthiazol-5(2H)-ylidene]ethyl phosphate. 1-Deoxy-D-xylulose 5-phosphate + Iminoglycine + Thiocarboxy-[sulfur-carrier protein] <=> 2-[(2R,5Z)-2-Carboxy-4-methylthiazol-5(2H)-ylidene]ethyl phosphate + Sulfur-carrier protein + 2 H2O (R10247, EC 2.8.1.10). Catalysed by thiazole synthase: FPZ22_04820.
* Aminoimidazole ribotide => 4-Amino-2-methyl-5-(phosphooxymethyl)pyrimidine. Aminoimidazole ribotide + S-Adenosyl-L-methionine <=> 4-Amino-2-methyl-5-(phosphooxymethyl)pyrimidine + 5'-Deoxyadenosine + L-Methionine + Formate + CO (R03472, EC 4.1.99.17). Catalysed by phosphomethylpyrimidine synthase: thiC (FPZ22_09210).
* 4-Amino-2-methyl-5-(phosphooxymethyl)pyrimidine => 4-Amino-5-hydroxymethyl-2-methylpyrimidine diphosphate. ATP + 4-Amino-2-methyl-5-(phosphooxymethyl)pyrimidine <=> ADP + 4-Amino-5-hydroxymethyl-2-methylpyrimidine diphosphate (R04509, EC 2.7.4.7). Catalysed by hydroxymethylpyrimidine/phosphomethylpyrimidine kinase: thiD (FPZ22_02620).
* Demethylmenaquinol => Menaquinol. Demethylmenaquinol + S-Adenosyl-L-methionine <=> Menaquinol + S-Adenosyl-L-homocysteine (R09736, EC 2.1.1.163). Catalysed by demethylmenaquinone methyltransferase / 2-methoxy-6-polyprenyl-1,4-benzoquinol methylase: ubiE (FPZ22_08695).
* Chorismate <=> 4-Hydroxybenzoate. 4-Hydroxybenzoate + Pyruvate <=> Chorismate (R01302, EC 4.1.3.40). Catalysed by chorismate lyase / 3-hydroxybenzoate synthase: FPZ22_08045.
* 2-Polyprenyl-6-methoxyphenol => 2-Methoxy-6-all-trans-polyprenyl-1,4-benzoquinol. 2-Polyprenyl-6-methoxyphenol + Oxygen <=> 2-Methoxy-6-all-trans-polyprenyl-1,4-benzoquinol + H2O (R12658, EC 1.14.13.-). Catalysed by 2-octaprenyl-6-methoxyphenol hydroxylase: ubiH (FPZ22_10425).
* 2-Methoxy-6-all-trans-polyprenyl-1,4-benzoquinol => 5-Methoxy-2-methyl-3-(all-trans-polyprenyl)benzene-1,4-diol. S-Adenosyl-L-methionine + 2-Methoxy-6-all-trans-polyprenyl-1,4-benzoquinol <=> S-Adenosyl-L-homocysteine + 5-Methoxy-2-methyl-3-(all-trans-polyprenyl)benzene-1,4-diol (R09737, EC 2.1.1.201). Catalysed by demethylmenaquinone methyltransferase / 2-methoxy-6-polyprenyl-1,4-benzoquinol methylase: ubiE.
* 5-Methoxy-2-methyl-3-(all-trans-polyprenyl)benzene-1,4-diol => 3-Demethylubiquinol. 5-Methoxy-2-methyl-3-(all-trans-polyprenyl)benzene-1,4-diol + Reduced acceptor + Oxygen <=> 3-Demethylubiquinol + Acceptor + H2O (R12067, EC 1.14.99.60). Catalysed by 3-demethoxyubiquinol 3-hydroxylase: coq7 (FPZ22_05205).
* L-Tryptophan => L-Formylkynurenine. L-Tryptophan + Oxygen <=> L-Formylkynurenine (R00678, EC 1.13.11.11). Catalysed by tryptophan 2,3-dioxygenase: FPZ22_09030.
* 3-Hydroxy-L-kynurenine => 3-Hydroxyanthranilate. 3-Hydroxy-L-kynurenine + H2O <=> 3-Hydroxyanthranilate + L-Alanine (R02668, EC 3.7.1.3). Catalysed by kynureninase: kynU (FPZ22_13370).
* Nicotinate D-ribonucleotide => Deamino-NAD+. ATP + Nicotinate D-ribonucleotide <=> Diphosphate + Deamino-NAD+ (R03005, EC 2.7.7.18). Catalysed by nicotinate-nucleotide adenylyltransferase: nadD (FPZ22_01755).
* 7,8-Dihydroneopterin => 6-(Hydroxymethyl)-7,8-dihydropterin. 7,8-Dihydroneopterin <=> Glycolaldehyde + 6-(Hydroxymethyl)-7,8-dihydropterin (R03504, EC 4.1.2.25). Catalysed by 7,8-dihydroneopterin aldolase/epimerase/oxygenase: folB (FPZ22_06435).
* 6-(Hydroxymethyl)-7,8-dihydropterin => Dihydropteroate. 6-(Hydroxymethyl)-7,8-dihydropterin + 4-Aminobenzoate <=> Dihydropteroate + H2O (R03066, EC 2.5.1.15). Catalysed by dihydropteroate synthase: folP (FPZ22_03315).
* 6-Hydroxymethyl-7,8-dihydropterin diphosphate => Dihydropteroate. 6-Hydroxymethyl-7,8-dihydropterin diphosphate + 4-Aminobenzoate <=> Diphosphate + Dihydropteroate (R03067, EC 2.5.1.15). Catalysed by dihydropteroate synthase: folP.
* Dihydropteroate => Dihydrofolate. ATP + Dihydropteroate + L-Glutamate <=> ADP + Orthophosphate + Dihydrofolate (R02237, EC 6.3.2.12, 6.3.2.17). Catalysed by dihydrofolate synthase / folylpolyglutamate synthase: folC (FPZ22_10985).
* UDP-glucose => UDP-glucuronate. UDP-glucose + H2O + 2 NAD+ <=> UDP-glucuronate + 2 NADH + 2 H+ (R00286, EC 1.1.1.22). Catalysed by UDPglucose 6-dehydrogenase: FPZ22_13295.
* 3-Methyl-2-oxobutanoic acid => 2-Dehydropantoate. 5,10-Methylenetetrahydrofolate + 3-Methyl-2-oxobutanoic acid + H2O <=> Tetrahydrofolate + 2-Dehydropantoate (R01226, EC 2.1.2.11). Catalysed by 3-methyl-2-oxobutanoate hydroxymethyltransferase: panB (FPZ22_02565).
* Pantetheine 4'-phosphate => Dephospho-CoA. ATP + Pantetheine 4'-phosphate <=> Diphosphate + Dephospho-CoA (R03035, EC 2.7.7.3). Catalysed by pantetheine-phosphate adenylyltransferase: coaD (FPZ22_01935).
* Thiamin monophosphate => Thiamine. Thiamin monophosphate + H2O <=> Thiamine + Orthophosphate (R02135, EC 3.1.3.1). Catalysed by alkaline phosphatase: FPZ22_07690.
* L-Glutamine => Carbamoyl phosphate. 2 ATP + L-Glutamine + HCO3- + H2O <=> 2 ADP + Orthophosphate + L-Glutamate + Carbamoyl phosphate (R00575, EC 6.3.5.5). Catalysed by carbamoyl-phosphate synthase small subunit: carA (FPZ22_00135).
* Orotate + 5-Phospho-alpha-D-ribose 1-diphosphate => Orotidine 5'-phosphate. Orotidine 5'-phosphate + Diphosphate <=> Orotate + 5-Phospho-alpha-D-ribose 1-diphosphate (R01870, EC 2.4.2.10). Catalysed by orotate phosphoribosyltransferase: pyrE (FPZ22_06580).
* Orotidine 5'-phosphate => UMP. Orotidine 5'-phosphate <=> UMP + CO2 (R00965, EC 4.1.1.23). Catalysed by orotidine-5'-phosphate decarboxylase: pyrF (FPZ22_09665).
* Iminoaspartate => Quinolinate. Quinolinate + 2 H2O + Orthophosphate <=> Iminoaspartate + Glycerone phosphate (R04292, EC 2.5.1.72). Catalysed by quinolinate synthase: nadA (FPZ22_05715).
* L-Valine <=> 3-Methyl-2-oxobutanoic acid. L-Valine + 2-Oxoglutarate <=> 3-Methyl-2-oxobutanoic acid + L-Glutamate (R01214, EC 2.6.1.42). Catalysed by branched-chain amino acid aminotransferase: FPZ22_04780.
* GTP => (8S)-3',8-Cyclo-7,8-dihydroguanosine 5'-triphosphate. GTP + S-Adenosyl-L-methionine + Reduced acceptor <=> (8S)-3',8-Cyclo-7,8-dihydroguanosine 5'-triphosphate + 5'-Deoxyadenosine + L-Methionine + Acceptor (R09394, EC 4.1.99.22). Catalysed by GTP 3',8-cyclase: moaA (FPZ22_02870).
* 8-Amino-7-(carboxyamino)nonanoate => Dethiobiotin. 8-Amino-7-(carboxyamino)nonanoate + ATP <=> Dethiobiotin + ADP + Orthophosphate (R12934, EC 6.3.3.3). Catalysed by dethiobiotin synthetase: bioD.
* UTP => CTP. ATP + UTP + Ammonia <=> ADP + Orthophosphate + CTP (R00571, EC 6.3.4.2). Catalysed by CTP synthase: FPZ22_03405.
* UTP => CTP. ATP + UTP + L-Glutamine + H2O <=> ADP + Orthophosphate + CTP + L-Glutamate (R00573, EC 6.3.4.2). Catalysed by CTP synthase: FPZ22_03405.
* 5,10-Methylenetetrahydrofolate <=> 5,10-Methenyltetrahydrofolate. 5,10-Methylenetetrahydrofolate + NADP+ <=> 5,10-Methenyltetrahydrofolate + NADPH (R01220, EC 1.5.1.5). Catalysed by methylenetetrahydrofolate dehydrogenase (NADP+) / methenyltetrahydrofolate cyclohydrolase: folD (FPZ22_01210).
* 5,10-Methenyltetrahydrofolate <=> 10-Formyltetrahydrofolate. 5,10-Methenyltetrahydrofolate + H2O <=> 10-Formyltetrahydrofolate + H+ (R01655, EC 3.5.4.9). Catalysed by methylenetetrahydrofolate dehydrogenase (NADP+) / methenyltetrahydrofolate cyclohydrolase: folD.
* gamma-L-Glutamyl-L-cysteine => Glutathione. ATP + gamma-L-Glutamyl-L-cysteine + Glycine <=> ADP + Orthophosphate + Glutathione (R00497, EC 6.3.2.3). Catalysed by glutathione synthase: gshB (FPZ22_10250).
* 7,8-Dihydroneopterin 3'-triphosphate => 7,8-Dihydroneopterin. 7,8-Dihydroneopterin 3'-triphosphate + 3 H2O <=> 7,8-Dihydroneopterin + 3 Orthophosphate (R04620, EC 3.1.3.1). Catalysed by alkaline phosphatase: FPZ22_07690.
* Phylloquinone => Phylloquinol. Phylloquinone + NADH + H+ <=> Phylloquinol + NAD+ (R03816, EC 1.6.5.2). Catalysed by NAD(P)H dehydrogenase (quinone): wrbA (FPZ22_10570).
* GTP => 7,8-Dihydroneopterin 3'-triphosphate. GTP + H2O <=> 7,8-Dihydroneopterin 3'-triphosphate + Formate (R00424, EC 3.5.4.16). Catalysed by GTP cyclohydrolase IA: folE (FPZ22_07050).
* 7,8-Dihydroneopterin 3'-triphosphate => 6-Pyruvoyltetrahydropterin. 7,8-Dihydroneopterin 3'-triphosphate <=> 6-Pyruvoyltetrahydropterin + Triphosphate (R04286, EC 4.2.3.12). Catalysed by 6-pyruvoyltetrahydropterin/6-carboxytetrahydropterin synthase: queD (FPZ22_05700).
* Menaquinone => Menaquinol. Menaquinone + H+ + NADH <=> Menaquinol + NAD+ (R02964, EC 1.6.5.2). Catalysed by NAD(P)H dehydrogenase (quinone): wrbA.
* Tetrahydrofolate <=> THF-L-glutamate. ATP + Tetrahydrofolate + L-Glutamate <=> ADP + Orthophosphate + THF-L-glutamate (R00942, EC 6.3.2.17). Catalysed by dihydrofolate synthase / folylpolyglutamate synthase: folC.
* UDP-glucuronate <=> UDP-D-galacturonate (R01385, EC 5.1.3.6). Catalysed by UDP-glucuronate 4-epimerase: FPZ22_02155.
* 4-Amino-5-hydroxymethyl-2-methylpyrimidine => 4-Amino-2-methyl-5-(phosphooxymethyl)pyrimidine. ATP + 4-Amino-5-hydroxymethyl-2-methylpyrimidine <=> ADP + 4-Amino-2-methyl-5-(phosphooxymethyl)pyrimidine (R03471, EC 2.7.1.49). Catalysed by hydroxymethylpyrimidine/phosphomethylpyrimidine kinase: thiD.
* Enzyme N6-(dihydrolipoyl)lysine <=> Enzyme N6-(lipoyl)lysine. Enzyme N6-(dihydrolipoyl)lysine + NAD+ <=> Enzyme N6-(lipoyl)lysine + NADH + H+ (R07618, EC 1.8.1.4). Catalysed by dihydrolipoyl dehydrogenase: lpdA (FPZ22_05970), lpdA (FPZ22_13215).
* L-Methionine => S-Adenosyl-L-methionine. Orthophosphate + Diphosphate + S-Adenosyl-L-methionine <=> ATP + L-Methionine + H2O (R00177, EC 2.5.1.6). Catalysed by S-adenosylmethionine synthetase: FPZ22_04745.
* 3-(4-Hydroxyphenyl)pyruvate => Homogentisate. 3-(4-Hydroxyphenyl)pyruvate + Oxygen <=> Homogentisate + CO2 (R02521, EC 1.13.11.27). Catalysed by 4-hydroxyphenylpyruvate dioxygenase: hppD (FPZ22_09055).
* THF-polyglutamate <=> THF-polyglutamate. ATP + THF-polyglutamate(n) + L-Glutamate <=> ADP + Orthophosphate + THF-polyglutamate(n+1) (R04241, EC 6.3.2.17). Catalysed by dihydrofolate synthase / folylpolyglutamate synthase: folC.

Other genes on the map
* folK (FPZ22_02570): 2-amino-4-hydroxy-6-hydroxymethyldihydropteridine diphosphokinase [K00950; EC 2.7.6.3]
* folK (FPZ22_06425): 2-amino-4-hydroxy-6-hydroxymethyldihydropteridine diphosphokinase [K00950; EC 2.7.6.3]

Modules complete in this genome
* Riboflavin biosynthesis, plants and bacteria, GTP => riboflavin/FMN/FAD (M00125)
* Adenine ribonucleotide biosynthesis, IMP => ADP,ATP (M00049)
* Heme biosynthesis, plants and bacteria, glutamate => heme (M00121)
* Biotin biosynthesis, pimeloyl-ACP/CoA => biotin (M00123)
* Pimeloyl-ACP biosynthesis, BioC-BioH pathway, malonyl-ACP => pimeloyl-ACP (M00572)
* Lipoic acid biosynthesis, plants and bacteria, octanoyl-ACP => dihydrolipoyl-E2/H (M00881)
